modelPP_BGL (edkerk/pcSecYeastSpecies): Reactions with no subsystem (part 73 of 122)
Organism: Komagataella phaffii GS115
18080 reactions and 849 genes.

- PAS_chr3_0944_translocate_1 → PAS_chr3_0944_translocate_2 in the cytoplasm. PAS_chr3_0944 signal peptide recognition, no gene assigned.
- 2 H2O + 2 GTP + PAS_chr3_0944_translocate_2 → H+ + 2 Phosphate + 2 GDP + PAS_chr3_0944_translocate_3 in the cytoplasm. Biding of PAS_chr3_0944-SRPC-SRC to the translocator SEC61C SRCPC and SRC dissociation, no gene assigned.
- 2 H2O + 2 GTP + PAS_chr3_0944_translocate_2 → H+ + 2 Phosphate + 2 GDP + PAS_chr3_0944_translocate_3 in the cytoplasm. Biding of PAS_chr3_0944-SRPC-SRC to the translocator SEC61C alternative SRCPC and SRC dissociation, no gene assigned.
- Dolichyl phosphate D-mannose + PAS_chr3_0944 → Dolichyl phosphate + PAS_chr3_0944_OG_M1 in the endoplasmic reticulum. PAS_chr3_0944_OG_EROG_Pmt2p_Pmt5p_Pmt1p_Pmt6p_Pmt4p_complex ER O-glycosylation, no gene assigned.
- 5 ATP + 5 H2O + PAS_chr3_0944_OG_M1 → 5 ADP + 5 Phosphate + 5 H+ + PAS_chr3_0944_OG_M1_misf in the endoplasmic reticulum. PAS chr3 0944 OG M1 ERAD misfold sec Kar2p complex, no gene assigned.
- PAS_chr3_0944_OG_M1_misf → PAS_chr3_0944_OG_M1_misf_G1 in the endoplasmic reticulum. PAS chr3 0944 OG M1 ERAD2B, no gene assigned.
- PAS_chr3_0944_OG_M1_misf_G1 → PAS_chr3_0944_OG_M1_misf_G2 in the endoplasmic reticulum. PAS_chr3_0944_OG_M1_ER no real function3, no gene assigned.
- PAS_chr3_0944_OG_M1_misf_G2 → PAS_chr3_0944_OG_M1_misf_G3 in the endoplasmic reticulum. PAS_chr3_0944_OG_M1_ER no real function4, no gene assigned.
- PAS_chr3_0944_OG_M1_misf_G3 → PAS_chr3_0944_OG_M1_misf_G4 in the endoplasmic reticulum. PAS chr3 0944 OG M1 GPImisfoldII, no gene assigned.
- PAS_chr3_0944_OG_M1_misf_G4 → PAS_chr3_0944_OG_M1_misf_G5 in the endoplasmic reticulum. PAS chr3 0944 OG M1 sec Ubc6p Ubc7p Hrd1p Hrd3p Der1p complex, no gene assigned.
- PAS_chr3_0944_OG_M1_misf_G4 → PAS_chr3_0944_OG_M1_misf_G5 in the endoplasmic reticulum. PAS chr3 0944 OG M1 ERADM2 sec Ubc6p Ubc7p Doa10p complex, no gene assigned.
- PAS_chr3_0944_OG_M1_misf → PAS_chr3_0944_OG_M1_misf2 in the endoplasmic reticulum. PAS chr3 0944 OG M1 cycle accumulation, no gene assigned.
- 50 ATP + 50 H2O + PAS_chr3_0944_OG_M1_misf2 → 50 ADP + 50 Phosphate + 50 H+ + PAS_chr3_0944_OG_M1_misfolding_acc in the endoplasmic reticulum. PAS chr3 0944 OG M1 cycle accumulation sec acc kar2p complex, no gene assigned.
- H2O + GTP + PAS_chr3_0944_OG_M1 → Phosphate + H+ + GDP + PAS_chr3_0944_OG_M1_COP_coated in the endoplasmic reticulum. PAS_chr3_0944_OG_M1_COPII_TransM_ERGL1B_sec_Sec12p_Sar1p_Sec23p_Sec24p_Bet1p_Bos1p_complex Pre budding complex forming for soluble proteins, no gene assigned.
- H2O + GTP + PAS_chr3_0944_OG_M1 → Phosphate + H+ + GDP + PAS_chr3_0944_OG_M1_COP_coated in the endoplasmic reticulum. PAS_chr3_0944_OG_M1_COPII_TransM_ERGL1B_sec_Sec12p_Sar1p_Shl23p_Lst1p_Bet1p_Bos1p_complex Pre budding complex forming for soluble proteins, no gene assigned.
- PAS_chr3_0949_peptide → PAS_chr3_0949_folding in the cytoplasm. PAS_chr3_0949 folding into c, no gene assigned.
- PAS_chr3_0949_folding → PAS_chr3_0949_misfolding in the cytoplasm. PAS_chr3_0949 Misfolding, no gene assigned.
- PAS_chr3_0949_misfolding → PAS_chr3_0949_subunit in the cytoplasm. PAS_chr3_0949 Misfolding, no gene assigned.
- 764 H2O + 764 ATP + PAS_chr3_0949_subunit → 764 H+ + 764 Phosphate + 25 L-Glutamine + 55 L-Glutamate + 764 ADP + 20 L-Methionine + 15 L-Serine + 41 L-Alanine + 42 L-Aspartate + 36 Glycine + 21 L-Asparagine + 38 L-Arginine + 2 L-Tryptophan + 30 L-Phenylalanine + 44 L-Lysine + 20 L-Tyrosine + 39 L-Threonine + 7 L-Cysteine + 52 L-Leucine + 14 L-Histidine + 25 L-Valine + 31 L-Proline + 32 L-Isoleucine in the cytoplasm. r_PAS_chr3_0949_subunit_degradation, no gene assigned.
- PAS_chr3_0951_peptide → PAS_chr3_0951_folding in the cytoplasm. PAS_chr3_0951 folding into c, no gene assigned.
- PAS_chr3_0951_folding → PAS_chr3_0951_misfolding in the cytoplasm. PAS_chr3_0951 Misfolding, no gene assigned.
- PAS_chr3_0951_misfolding → PAS_chr3_0951_subunit in the cytoplasm. PAS_chr3_0951 Misfolding, no gene assigned.
- 322 H2O + 322 ATP + PAS_chr3_0951_subunit → 322 H+ + 322 Phosphate + 11 L-Glutamine + 16 L-Glutamate + 322 ADP + 3 L-Methionine + 13 L-Serine + 23 L-Alanine + 16 L-Aspartate + 18 Glycine + 14 L-Asparagine + 9 L-Arginine + 2 L-Tryptophan + 10 L-Phenylalanine + 20 L-Lysine + 6 L-Tyrosine + 13 L-Threonine + L-Cysteine + 17 L-Leucine + 3 L-Histidine + 29 L-Valine + 8 L-Proline + 17 L-Isoleucine in the cytoplasm. r_PAS_chr3_0951_subunit_degradation, no gene assigned.
- PAS_chr3_0954_peptide → PAS_chr3_0954_folding in the cytoplasm. PAS_chr3_0954 folding into c, no gene assigned.
- PAS_chr3_0954_folding → PAS_chr3_0954_misfolding in the cytoplasm. PAS_chr3_0954 Misfolding, no gene assigned.
- PAS_chr3_0954_misfolding → PAS_chr3_0954_subunit in the cytoplasm. PAS_chr3_0954 Misfolding, no gene assigned.
- 469 H2O + 469 ATP + PAS_chr3_0954_subunit → 469 H+ + 469 Phosphate + 19 L-Glutamine + 24 L-Glutamate + 469 ADP + 12 L-Methionine + 17 L-Serine + 21 L-Alanine + 22 L-Aspartate + 31 Glycine + 8 L-Asparagine + 18 L-Arginine + 8 L-Tryptophan + 21 L-Phenylalanine + 25 L-Lysine + 9 L-Tyrosine + 14 L-Threonine + 4 L-Cysteine + 35 L-Leucine + 7 L-Histidine + 21 L-Valine + 20 L-Proline + 26 L-Isoleucine in the cytoplasm. r_PAS_chr3_0954_subunit_degradation, no gene assigned.
- PAS_chr3_0957_peptide → PAS_chr3_0957_translocate_1 in the cytoplasm. PAS_chr3_0957_Post_translation_PSTA_sec_RAC_complex, no gene assigned.
- H2O + ATP + PAS_chr3_0957_translocate_1 → H+ + Phosphate + ADP + PAS_chr3_0957_translocate_2 in the cytoplasm. PAS_chr3_0957_Post_translation_PSTA_sec_Ssa1_Ydj1_Snl1_complex, no gene assigned.
- PAS_chr3_0957_translocate_2 → PAS_chr3_0957_translocate_3 in the cytoplasm. PAS_chr3_0957_Post_translation_PSTA_sec_SEC61SEC63C_complex, no gene assigned.
- PAS_chr3_0962_peptide → PAS_chr3_0962_folding in the cytoplasm. PAS_chr3_0962 folding into c, no gene assigned.
- PAS_chr3_0962_folding → PAS_chr3_0962_misfolding in the cytoplasm. PAS_chr3_0962 Misfolding, no gene assigned.
- PAS_chr3_0962_misfolding → PAS_chr3_0962_subunit in the cytoplasm. PAS_chr3_0962 Misfolding, no gene assigned.
- 631 H2O + 631 ATP + PAS_chr3_0962_subunit → 631 H+ + 631 Phosphate + 20 L-Glutamine + 35 L-Glutamate + 631 ADP + 11 L-Methionine + 33 L-Serine + 34 L-Alanine + 26 L-Aspartate + 35 Glycine + 18 L-Asparagine + 17 L-Arginine + 4 L-Tryptophan + 16 L-Phenylalanine + 35 L-Lysine + 15 L-Tyrosine + 28 L-Threonine + 4 L-Cysteine + 44 L-Leucine + 12 L-Histidine + 36 L-Valine + 20 L-Proline + 44 L-Isoleucine in the cytoplasm. r_PAS_chr3_0962_subunit_degradation, no gene assigned.
- PAS_chr3_0965_peptide → PAS_chr3_0965_folding in the cytoplasm. PAS_chr3_0965 folding into c, no gene assigned.
- PAS_chr3_0965_folding → PAS_chr3_0965_misfolding in the cytoplasm. PAS_chr3_0965 Misfolding, no gene assigned.
- PAS_chr3_0965_misfolding → PAS_chr3_0965_subunit in the cytoplasm. PAS_chr3_0965 Misfolding, no gene assigned.
- 722 H2O + 722 ATP + PAS_chr3_0965_subunit → 722 H+ + 722 Phosphate + 13 L-Glutamine + 35 L-Glutamate + 722 ADP + 10 L-Methionine + 45 L-Serine + 29 L-Alanine + 36 L-Aspartate + 29 Glycine + 35 L-Asparagine + 21 L-Arginine + 7 L-Tryptophan + 23 L-Phenylalanine + 38 L-Lysine + 20 L-Tyrosine + 32 L-Threonine + 9 L-Cysteine + 61 L-Leucine + 17 L-Histidine + 35 L-Valine + 23 L-Proline + 39 L-Isoleucine in the cytoplasm. r_PAS_chr3_0965_subunit_degradation, no gene assigned.
- PAS_chr3_0987_peptide → PAS_chr3_0987_folding in the cytoplasm. PAS_chr3_0987 folding into c, no gene assigned.
- PAS_chr3_0987_folding → PAS_chr3_0987_misfolding in the cytoplasm. PAS_chr3_0987 Misfolding, no gene assigned.
- PAS_chr3_0987_misfolding → PAS_chr3_0987_subunit in the cytoplasm. PAS_chr3_0987 Misfolding, no gene assigned.
- 646 H2O + 646 ATP + PAS_chr3_0987_subunit → 646 H+ + 646 Phosphate + 14 L-Glutamine + 35 L-Glutamate + 646 ADP + 6 L-Methionine + 20 L-Serine + 49 L-Alanine + 25 L-Aspartate + 47 Glycine + 24 L-Asparagine + 12 L-Arginine + 6 L-Tryptophan + 25 L-Phenylalanine + 38 L-Lysine + 16 L-Tyrosine + 31 L-Threonine + 9 L-Cysteine + 40 L-Leucine + 8 L-Histidine + 39 L-Valine + 21 L-Proline + 33 L-Isoleucine in the cytoplasm. r_PAS_chr3_0987_subunit_degradation, no gene assigned.
- PAS_chr3_0996_peptide → PAS_chr3_0996_folding in the cytoplasm. PAS_chr3_0996 folding into c, no gene assigned.
- PAS_chr3_0996_folding → PAS_chr3_0996_misfolding in the cytoplasm. PAS_chr3_0996 Misfolding, no gene assigned.
- PAS_chr3_0996_misfolding → PAS_chr3_0996_subunit in the cytoplasm. PAS_chr3_0996 Misfolding, no gene assigned.
- 387 H2O + 387 ATP + PAS_chr3_0996_subunit → 387 H+ + 387 Phosphate + 11 L-Glutamine + 15 L-Glutamate + 387 ADP + 12 L-Methionine + 11 L-Serine + 11 L-Alanine + 25 L-Aspartate + 22 Glycine + 9 L-Asparagine + 16 L-Arginine + 4 L-Tryptophan + 18 L-Phenylalanine + 22 L-Lysine + 12 L-Tyrosine + 18 L-Threonine + 8 L-Cysteine + 25 L-Leucine + 10 L-Histidine + 17 L-Valine + 18 L-Proline + 15 L-Isoleucine in the cytoplasm. r_PAS_chr3_0996_subunit_degradation, no gene assigned.
- PAS_chr3_0999_peptide → PAS_chr3_0999_translocate_1 in the cytoplasm. PAS_chr3_0999_Post_translation_PSTA_sec_RAC_complex, no gene assigned.
- H2O + ATP + PAS_chr3_0999_translocate_1 → H+ + Phosphate + ADP + PAS_chr3_0999_translocate_2 in the cytoplasm. PAS_chr3_0999_Post_translation_PSTA_sec_Ssa1_Ydj1_Snl1_complex, no gene assigned.
- PAS_chr3_0999_translocate_2 → PAS_chr3_0999_translocate_3 in the cytoplasm. PAS_chr3_0999_Post_translation_PSTA_sec_SEC61SEC63C_complex, no gene assigned.
- Dolichyl phosphate D-mannose + PAS_chr3_0999 → Dolichyl phosphate + PAS_chr3_0999_OG_M1 in the endoplasmic reticulum. PAS_chr3_0999_OG_EROG_Pmt2p_Pmt5p_Pmt1p_Pmt6p_Pmt4p_complex ER O-glycosylation, no gene assigned.
- (Glc)3(GlcNAc)2(Man)9(PP-Dol)1 + PAS_chr3_0999_OG_M1 → Dolichyl phosphate + PAS_chr3_0999_OG_M1_G3M9 in the endoplasmic reticulum. PAS_chr3_0999_OG_M1_ERNG_NG_OSTC_complex ER N-glycosylation, no gene assigned.
- H2O + PAS_chr3_0999_OG_M1_G3M9 → D-Glucose + PAS_chr3_0999_OG_M1_G2M9 in the endoplasmic reticulum. PAS_chr3_0999_OG_M1_ERNG_FLI_NG_Cwh41p_complex ER Glycan trimming I, no gene assigned.
- H2O + PAS_chr3_0999_OG_M1_G2M9 → D-Glucose + PAS_chr3_0999_OG_M1_G1M9 in the endoplasmic reticulum. PAS_chr3_0999_OG_M1_ERNG_FLII_NG_Rot2p_complex ER Glycan trimming II, no gene assigned.
- H2O + PAS_chr3_0999_OG_M1_G1M9 → D-Glucose + PAS_chr3_0999_OG_M1_M9 in the endoplasmic reticulum. PAS_chr3_0999_OG_M1_ERNG_FLIII_NG_Rot2p_complex ER Glycan trimming III, no gene assigned.
- H2O + PAS_chr3_0999_OG_M1_M9 → D-Mannose + PAS_chr3_0999_OG_M1_M8 in the endoplasmic reticulum. PAS_chr3_0999_OG_M1_ERNG_FLIV_NG_Mns1p_complex ER demanosylation I, no gene assigned.
- H2O + GTP + PAS_chr3_0999_OG_M1_M8 → Phosphate + H+ + GDP + PAS_chr3_0999_OG_M1_M8_COP_coated in the endoplasmic reticulum. PAS_chr3_0999_OG_M1_M8_COPII_TransM_ERGL1B_sec_Sec12p_Sar1p_Sec23p_Sec24p_Bet1p_Bos1p_complex Pre budding complex forming for soluble proteins, no gene assigned.
- H2O + GTP + PAS_chr3_0999_OG_M1_M8 → Phosphate + H+ + GDP + PAS_chr3_0999_OG_M1_M8_COP_coated in the endoplasmic reticulum. PAS_chr3_0999_OG_M1_M8_COPII_TransM_ERGL1B_sec_Sec12p_Sar1p_Shl23p_Lst1p_Bet1p_Bos1p_complex Pre budding complex forming for soluble proteins, no gene assigned.
- 14 ATP + 14 H2O + PAS_chr3_0999_OG_M1_M9 → 14 ADP + 14 Phosphate + 14 H+ + PAS_chr3_0999_OG_M1_M9_misf in the endoplasmic reticulum. PAS chr3 0999 OG M1 M9 ERAD misfold sec Kar2p complex, no gene assigned.
- PAS_chr3_0999_OG_M1_M9_misf → PAS_chr3_0999_OG_M1_M9_misf_G1 in the endoplasmic reticulum. PAS chr3 0999 OG M1 M9 ERAD2B, no gene assigned.
- H2O + PAS_chr3_0999_OG_M1_M9_misf_G1 → D-Mannose + PAS_chr3_0999_OG_M1_M9_misf_G2 in the endoplasmic reticulum. PAS_chr3_0999_OG_M1_M9_ER demanosylation_s_ERAD3A_sec_Mns1p_complex, no gene assigned.
- H2O + PAS_chr3_0999_OG_M1_M9_misf_G2 → D-Mannose + PAS_chr3_0999_OG_M1_M9_misf_G3 in the endoplasmic reticulum. PAS_chr3_0999_OG_M1_M9_ERNG_FL_NG_Htm1p_Pdi1P complex ER demanosylation, no gene assigned.
- PAS_chr3_0999_OG_M1_M9_misf_G3 → PAS_chr3_0999_OG_M1_M9_misf_G4 in the endoplasmic reticulum. PAS chr3 0999 OG M1 M9 GPImisfoldII, no gene assigned.
- PAS_chr3_0999_OG_M1_M9_misf_G4 → PAS_chr3_0999_OG_M1_M9_misf_G5 in the endoplasmic reticulum. PAS chr3 0999 OG M1 M9 sec Ubc6p Ubc7p Hrd1p Hrd3p Der1p complex, no gene assigned.
- PAS_chr3_0999_OG_M1_M9_misf_G4 → PAS_chr3_0999_OG_M1_M9_misf_G5 in the endoplasmic reticulum. PAS chr3 0999 OG M1 M9 ERADM2 sec Ubc6p Ubc7p Doa10p complex, no gene assigned.
- PAS_chr3_0999_OG_M1_M9_misf → PAS_chr3_0999_OG_M1_M9_misf2 in the endoplasmic reticulum. PAS chr3 0999 OG M1 M9 cycle accumulation, no gene assigned.
- 140 ATP + 140 H2O + PAS_chr3_0999_OG_M1_M9_misf2 → 140 ADP + 140 Phosphate + 140 H+ + PAS_chr3_0999_OG_M1_M9_misfolding_acc in the endoplasmic reticulum. PAS chr3 0999 OG M1 M9 cycle accumulation sec acc kar2p complex, no gene assigned.
- PAS_chr3_1002_peptide → PAS_chr3_1002_folding in the cytoplasm. PAS_chr3_1002 folding into c, no gene assigned.
- PAS_chr3_1002_folding → PAS_chr3_1002_misfolding in the cytoplasm. PAS_chr3_1002 Misfolding, no gene assigned.
- PAS_chr3_1002_misfolding → PAS_chr3_1002_subunit in the cytoplasm. PAS_chr3_1002 Misfolding, no gene assigned.
- 323 H2O + 323 ATP + PAS_chr3_1002_subunit → 323 H+ + 323 Phosphate + 8 L-Glutamine + 21 L-Glutamate + 323 ADP + 4 L-Methionine + 11 L-Serine + 13 L-Alanine + 20 L-Aspartate + 12 Glycine + 15 L-Asparagine + 10 L-Arginine + 4 L-Tryptophan + 13 L-Phenylalanine + 16 L-Lysine + 11 L-Tyrosine + 8 L-Threonine + 3 L-Cysteine + 31 L-Leucine + 9 L-Histidine + 17 L-Valine + 12 L-Proline + 12 L-Isoleucine in the cytoplasm. r_PAS_chr3_1002_subunit_degradation, no gene assigned.
- PAS_chr3_1006_peptide → PAS_chr3_1006_folding in the cytoplasm. PAS_chr3_1006 folding into c, no gene assigned.
- PAS_chr3_1006_folding → PAS_chr3_1006_misfolding in the cytoplasm. PAS_chr3_1006 Misfolding, no gene assigned.
- PAS_chr3_1006_misfolding → PAS_chr3_1006_subunit in the cytoplasm. PAS_chr3_1006 Misfolding, no gene assigned.
- 494 H2O + 494 ATP + PAS_chr3_1006_subunit → 494 H+ + 494 Phosphate + 12 L-Glutamine + 33 L-Glutamate + 494 ADP + 13 L-Methionine + 35 L-Serine + 23 L-Alanine + 32 L-Aspartate + 18 Glycine + 20 L-Asparagine + 9 L-Arginine + 2 L-Tryptophan + 18 L-Phenylalanine + 31 L-Lysine + 14 L-Tyrosine + 25 L-Threonine + 5 L-Cysteine + 30 L-Leucine + 5 L-Histidine + 22 L-Valine + 11 L-Proline + 23 L-Isoleucine in the cytoplasm. r_PAS_chr3_1006_subunit_degradation, no gene assigned.
- PAS_chr3_1007_peptide → PAS_chr3_1007_folding in the cytoplasm. PAS_chr3_1007 folding into c, no gene assigned.
- PAS_chr3_1007_folding → PAS_chr3_1007_misfolding in the cytoplasm. PAS_chr3_1007 Misfolding, no gene assigned.
- PAS_chr3_1007_misfolding → PAS_chr3_1007_subunit in the cytoplasm. PAS_chr3_1007 Misfolding, no gene assigned.
- 436 H2O + 436 ATP + PAS_chr3_1007_subunit → 436 H+ + 436 Phosphate + 16 L-Glutamine + 26 L-Glutamate + 436 ADP + 12 L-Methionine + 20 L-Serine + 14 L-Alanine + 24 L-Aspartate + 19 Glycine + 20 L-Asparagine + 14 L-Arginine + 3 L-Tryptophan + 15 L-Phenylalanine + 24 L-Lysine + 12 L-Tyrosine + 18 L-Threonine + 2 L-Cysteine + 36 L-Leucine + 11 L-Histidine + 17 L-Valine + 10 L-Proline + 24 L-Isoleucine in the cytoplasm. r_PAS_chr3_1007_subunit_degradation, no gene assigned.
- PAS_chr3_1011_peptide → PAS_chr3_1011_translocate_1 in the cytoplasm. PAS_chr3_1011_Post_translation_PSTA_sec_RAC_complex, no gene assigned.
- H2O + ATP + PAS_chr3_1011_translocate_1 → H+ + Phosphate + ADP + PAS_chr3_1011_translocate_2 in the cytoplasm. PAS_chr3_1011_Post_translation_PSTA_sec_Ssa1_Ydj1_Snl1_complex, no gene assigned.
- PAS_chr3_1011_translocate_2 → PAS_chr3_1011_translocate_3 in the cytoplasm. PAS_chr3_1011_Post_translation_PSTA_sec_SEC61SEC63C_complex, no gene assigned.
- PAS_chr3_1024_peptide → PAS_chr3_1024_folding in the cytoplasm. PAS_chr3_1024 folding into c, no gene assigned.
- PAS_chr3_1024_folding → PAS_chr3_1024_misfolding in the cytoplasm. PAS_chr3_1024 Misfolding, no gene assigned.
- PAS_chr3_1024_misfolding → PAS_chr3_1024_subunit in the cytoplasm. PAS_chr3_1024 Misfolding, no gene assigned.
- 2779 H2O + 2779 ATP + PAS_chr3_1024_subunit → 2779 H+ + 2779 Phosphate + 68 L-Glutamine + 159 L-Glutamate + 2779 ADP + 51 L-Methionine + 134 L-Serine + 154 L-Alanine + 116 L-Aspartate + 185 Glycine + 108 L-Asparagine + 114 L-Arginine + 26 L-Tryptophan + 74 L-Phenylalanine + 133 L-Lysine + 64 L-Tyrosine + 107 L-Threonine + 41 L-Cysteine + 181 L-Leucine + 48 L-Histidine + 133 L-Valine + 101 L-Proline + 142 L-Isoleucine in the cytoplasm. r_PAS_chr3_1024_subunit_degradation, no gene assigned.
- PAS_chr3_1025_peptide → PAS_chr3_1025_folding in the cytoplasm. PAS_chr3_1025 folding into c, no gene assigned.
- PAS_chr3_1025_folding → PAS_chr3_1025_misfolding in the cytoplasm. PAS_chr3_1025 Misfolding, no gene assigned.
- PAS_chr3_1025_misfolding → PAS_chr3_1025_subunit in the cytoplasm. PAS_chr3_1025 Misfolding, no gene assigned.
- 598 H2O + 598 ATP + PAS_chr3_1025_subunit → 598 H+ + 598 Phosphate + 26 L-Glutamine + 32 L-Glutamate + 598 ADP + 5 L-Methionine + 33 L-Serine + 16 L-Alanine + 28 L-Aspartate + 26 Glycine + 17 L-Asparagine + 21 L-Arginine + 7 L-Tryptophan + 23 L-Phenylalanine + 40 L-Lysine + 17 L-Tyrosine + 22 L-Threonine + 5 L-Cysteine + 54 L-Leucine + 11 L-Histidine + 36 L-Valine + 19 L-Proline + 23 L-Isoleucine in the cytoplasm. r_PAS_chr3_1025_subunit_degradation, no gene assigned.
- PAS_chr3_1028_peptide → PAS_chr3_1028_folding in the cytoplasm. PAS_chr3_1028 folding into c, no gene assigned.
- PAS_chr3_1028_folding → PAS_chr3_1028_misfolding in the cytoplasm. PAS_chr3_1028 Misfolding, no gene assigned.
- PAS_chr3_1028_misfolding → PAS_chr3_1028_subunit in the cytoplasm. PAS_chr3_1028 Misfolding, no gene assigned.
- 492 H2O + 492 ATP + PAS_chr3_1028_subunit → 492 H+ + 492 Phosphate + 10 L-Glutamine + 21 L-Glutamate + 492 ADP + 7 L-Methionine + 22 L-Serine + 29 L-Alanine + 24 L-Aspartate + 45 Glycine + 10 L-Asparagine + 13 L-Arginine + 4 L-Tryptophan + 16 L-Phenylalanine + 27 L-Lysine + 8 L-Tyrosine + 25 L-Threonine + 15 L-Cysteine + 20 L-Leucine + 10 L-Histidine + 36 L-Valine + 10 L-Proline + 28 L-Isoleucine in the cytoplasm. r_PAS_chr3_1028_subunit_degradation, no gene assigned.
- PAS_chr3_1031_peptide → PAS_chr3_1031_folding in the cytoplasm. PAS_chr3_1031 folding into c, no gene assigned.
- PAS_chr3_1031_folding → PAS_chr3_1031_misfolding in the cytoplasm. PAS_chr3_1031 Misfolding, no gene assigned.
- PAS_chr3_1031_misfolding → PAS_chr3_1031_subunit in the cytoplasm. PAS_chr3_1031 Misfolding, no gene assigned.
- 513 H2O + 513 ATP + PAS_chr3_1031_subunit → 513 H+ + 513 Phosphate + 11 L-Glutamine + 40 L-Glutamate + 513 ADP + 9 L-Methionine + 33 L-Serine + 23 L-Alanine + 34 L-Aspartate + 21 Glycine + 26 L-Asparagine + 18 L-Arginine + 7 L-Tryptophan + 9 L-Phenylalanine + 23 L-Lysine + 3 L-Tyrosine + 24 L-Threonine + 2 L-Cysteine + 34 L-Leucine + 13 L-Histidine + 20 L-Valine + 21 L-Proline + 25 L-Isoleucine in the cytoplasm. r_PAS_chr3_1031_subunit_degradation, no gene assigned.
- PAS_chr3_1033_peptide → PAS_chr3_1033_translocate_1 in the cytoplasm. PAS_chr3_1033 signal peptide recognition, no gene assigned.
- PAS_chr3_1033_translocate_1 → PAS_chr3_1033_translocate_2 in the cytoplasm. PAS_chr3_1033 signal peptide recognition, no gene assigned.
- 2 H2O + 2 GTP + PAS_chr3_1033_translocate_2 → H+ + 2 Phosphate + 2 GDP + PAS_chr3_1033_translocate_3 in the cytoplasm. Biding of PAS_chr3_1033-SRPC-SRC to the translocator SEC61C SRCPC and SRC dissociation, no gene assigned.
- 2 H2O + 2 GTP + PAS_chr3_1033_translocate_2 → H+ + 2 Phosphate + 2 GDP + PAS_chr3_1033_translocate_3 in the cytoplasm. Biding of PAS_chr3_1033-SRPC-SRC to the translocator SEC61C alternative SRCPC and SRC dissociation, no gene assigned.
- 2 Dolichyl phosphate D-mannose + PAS_chr3_1033 → 2 Dolichyl phosphate + PAS_chr3_1033_OG_M1 in the endoplasmic reticulum. PAS_chr3_1033_OG_EROG_Pmt2p_Pmt5p_Pmt1p_Pmt6p_Pmt4p_complex ER O-glycosylation, no gene assigned.
- 9 ATP + 9 H2O + PAS_chr3_1033_OG_M1 → 9 ADP + 9 Phosphate + 9 H+ + PAS_chr3_1033_OG_M1_misf in the endoplasmic reticulum. PAS chr3 1033 OG M1 ERAD misfold sec Kar2p complex, no gene assigned.
- PAS_chr3_1033_OG_M1_misf → PAS_chr3_1033_OG_M1_misf_G1 in the endoplasmic reticulum. PAS chr3 1033 OG M1 ERAD2B, no gene assigned.
- PAS_chr3_1033_OG_M1_misf_G1 → PAS_chr3_1033_OG_M1_misf_G2 in the endoplasmic reticulum. PAS_chr3_1033_OG_M1_ER no real function3, no gene assigned.
- PAS_chr3_1033_OG_M1_misf_G2 → PAS_chr3_1033_OG_M1_misf_G3 in the endoplasmic reticulum. PAS_chr3_1033_OG_M1_ER no real function4, no gene assigned.
- PAS_chr3_1033_OG_M1_misf_G3 → PAS_chr3_1033_OG_M1_misf_G4 in the endoplasmic reticulum. PAS chr3 1033 OG M1 GPImisfoldII, no gene assigned.
- PAS_chr3_1033_OG_M1_misf_G4 → PAS_chr3_1033_OG_M1_misf_G5 in the endoplasmic reticulum. PAS_chr3_1033_OG_M1_Survaliancecplx formation of misfoled protein_Yos9p_Hrd3p_Hrd1p_Usa1p_Der1p, no gene assigned.
- PAS_chr3_1033_OG_M1_misf → PAS_chr3_1033_OG_M1_misf2 in the endoplasmic reticulum. PAS chr3 1033 OG M1 cycle accumulation, no gene assigned.
- 90 ATP + 90 H2O + PAS_chr3_1033_OG_M1_misf2 → 90 ADP + 90 Phosphate + 90 H+ + PAS_chr3_1033_OG_M1_misfolding_acc in the endoplasmic reticulum. PAS chr3 1033 OG M1 cycle accumulation sec acc kar2p complex, no gene assigned.
- H2O + GTP + PAS_chr3_1033_OG_M1 → Phosphate + H+ + GDP + PAS_chr3_1033_OG_M1_COP_coated in the endoplasmic reticulum. PAS_chr3_1033_OG_M1_s_COPII_normal_ERGL1A_sec_Sec12p_Sar1p_Sec23p_Sec24p_Erv29p_Bet1p_Bos1p_complex Pre budding complex forming for soluble proteins, no gene assigned.
- H2O + GTP + PAS_chr3_1033_OG_M1 → Phosphate + H+ + GDP + PAS_chr3_1033_OG_M1_COP_coated in the endoplasmic reticulum. PAS_chr3_1033_OG_M1_s_COPII_normal_ERGL1A_sec_Sec12p_Sar1p_Shl23p_Lst1p_Erv29p_Bet1p_Bos1p_complex Pre budding complex forming for soluble proteins, no gene assigned.
- PAS_chr3_1037_peptide → PAS_chr3_1037_folding in the cytoplasm. PAS_chr3_1037 folding into c, no gene assigned.
- PAS_chr3_1037_folding → PAS_chr3_1037_misfolding in the cytoplasm. PAS_chr3_1037 Misfolding, no gene assigned.
- PAS_chr3_1037_misfolding → PAS_chr3_1037_subunit in the cytoplasm. PAS_chr3_1037 Misfolding, no gene assigned.
- 209 H2O + 209 ATP + PAS_chr3_1037_subunit → 209 H+ + 209 Phosphate + 6 L-Glutamine + 12 L-Glutamate + 209 ADP + 6 L-Methionine + 8 L-Serine + 16 L-Alanine + 8 L-Aspartate + 13 Glycine + 5 L-Asparagine + 7 L-Arginine + 2 L-Tryptophan + 5 L-Phenylalanine + 11 L-Lysine + 3 L-Tyrosine + 5 L-Threonine + 2 L-Cysteine + 15 L-Leucine + 6 L-Histidine + 13 L-Valine + 6 L-Proline + 13 L-Isoleucine in the cytoplasm. r_PAS_chr3_1037_subunit_degradation, no gene assigned.
- PAS_chr3_1040_peptide → PAS_chr3_1040_translocate_1 in the cytoplasm. PAS_chr3_1040_Post_translation_PSTA_sec_RAC_complex, no gene assigned.
- H2O + ATP + PAS_chr3_1040_translocate_1 → H+ + Phosphate + ADP + PAS_chr3_1040_translocate_2 in the cytoplasm. PAS_chr3_1040_Post_translation_PSTA_sec_Ssa1_Ydj1_Snl1_complex, no gene assigned.
- PAS_chr3_1040_translocate_2 → PAS_chr3_1040_translocate_3 in the cytoplasm. PAS_chr3_1040_Post_translation_PSTA_sec_SEC61SEC63C_complex, no gene assigned.
- PAS_chr3_1084_peptide → PAS_chr3_1084_folding in the cytoplasm. PAS_chr3_1084 folding into c, no gene assigned.
- PAS_chr3_1084_folding → PAS_chr3_1084_misfolding in the cytoplasm. PAS_chr3_1084 Misfolding, no gene assigned.
- PAS_chr3_1084_misfolding → PAS_chr3_1084_subunit in the cytoplasm. PAS_chr3_1084 Misfolding, no gene assigned.
- 1838 H2O + 1838 ATP + PAS_chr3_1084_subunit → 1838 H+ + 1838 Phosphate + 53 L-Glutamine + 90 L-Glutamate + 1838 ADP + 26 L-Methionine + 118 L-Serine + 102 L-Alanine + 96 L-Aspartate + 94 Glycine + 73 L-Asparagine + 59 L-Arginine + 16 L-Tryptophan + 57 L-Phenylalanine + 85 L-Lysine + 50 L-Tyrosine + 67 L-Threonine + 9 L-Cysteine + 165 L-Leucine + 31 L-Histidine + 100 L-Valine + 56 L-Proline + 68 L-Isoleucine in the cytoplasm. r_PAS_chr3_1084_subunit_degradation, no gene assigned.
- PAS_chr3_1091_peptide → PAS_chr3_1091_folding in the cytoplasm. PAS_chr3_1091 folding into c, no gene assigned.
- PAS_chr3_1091_folding → PAS_chr3_1091_misfolding in the cytoplasm. PAS_chr3_1091 Misfolding, no gene assigned.
- PAS_chr3_1091_misfolding → PAS_chr3_1091_subunit in the cytoplasm. PAS_chr3_1091 Misfolding, no gene assigned.
- 761 H2O + 761 ATP + PAS_chr3_1091_subunit → 761 H+ + 761 Phosphate + 18 L-Glutamine + 42 L-Glutamate + 761 ADP + 13 L-Methionine + 57 L-Serine + 31 L-Alanine + 32 L-Aspartate + 29 Glycine + 27 L-Asparagine + 30 L-Arginine + 3 L-Tryptophan + 23 L-Phenylalanine + 48 L-Lysine + 16 L-Tyrosine + 36 L-Threonine + 7 L-Cysteine + 47 L-Leucine + 30 L-Histidine + 32 L-Valine + 33 L-Proline + 33 L-Isoleucine in the cytoplasm. r_PAS_chr3_1091_subunit_degradation, no gene assigned.
- PAS_chr3_1093_peptide → PAS_chr3_1093_translocate_1 in the cytoplasm. PAS_chr3_1093_Post_translation_PSTA_sec_RAC_complex, no gene assigned.
- H2O + ATP + PAS_chr3_1093_translocate_1 → H+ + Phosphate + ADP + PAS_chr3_1093_translocate_2 in the cytoplasm. PAS_chr3_1093_Post_translation_PSTA_sec_Ssa1_Ydj1_Snl1_complex, no gene assigned.
- PAS_chr3_1093_translocate_2 → PAS_chr3_1093_translocate_3 in the cytoplasm. PAS_chr3_1093_Post_translation_PSTA_sec_SEC61SEC63C_complex, no gene assigned.
- 2 (Glc)3(GlcNAc)2(Man)9(PP-Dol)1 + PAS_chr3_1093 → 2 Dolichyl phosphate + PAS_chr3_1093_G3M9 in the endoplasmic reticulum. PAS_chr3_1093_ERNG_NG_OSTC_complex ER N-glycosylation, no gene assigned.
- 2 H2O + PAS_chr3_1093_G3M9 → 2 D-Glucose + PAS_chr3_1093_G2M9 in the endoplasmic reticulum. PAS_chr3_1093_ERNG_FLI_NG_Cwh41p_complex ER Glycan trimming I, no gene assigned.
- 2 H2O + PAS_chr3_1093_G2M9 → 2 D-Glucose + PAS_chr3_1093_G1M9 in the endoplasmic reticulum. PAS_chr3_1093_ERNG_FLII_NG_Rot2p_complex ER Glycan trimming II, no gene assigned.
- 2 H2O + PAS_chr3_1093_G1M9 → 2 D-Glucose + PAS_chr3_1093_M9 in the endoplasmic reticulum. PAS_chr3_1093_ERNG_FLIII_NG_Rot2p_complex ER Glycan trimming III, no gene assigned.
- 2 H2O + PAS_chr3_1093_M9 → 2 D-Mannose + PAS_chr3_1093_M8 in the endoplasmic reticulum. PAS_chr3_1093_ERNG_FLIV_NG_Mns1p_complex ER demanosylation I, no gene assigned.
- H2O + GTP + PAS_chr3_1093_M8 → Phosphate + H+ + GDP + PAS_chr3_1093_M8_COP_coated in the endoplasmic reticulum. PAS_chr3_1093_M8_COPII_TransM_ERGL1B_sec_Sec12p_Sar1p_Sec23p_Sec24p_Bet1p_Bos1p_complex Pre budding complex forming for soluble proteins, no gene assigned.
- H2O + GTP + PAS_chr3_1093_M8 → Phosphate + H+ + GDP + PAS_chr3_1093_M8_COP_coated in the endoplasmic reticulum. PAS_chr3_1093_M8_COPII_TransM_ERGL1B_sec_Sec12p_Sar1p_Shl23p_Lst1p_Bet1p_Bos1p_complex Pre budding complex forming for soluble proteins, no gene assigned.
- 20 ATP + 20 H2O + PAS_chr3_1093_M9 → 20 ADP + 20 Phosphate + 20 H+ + PAS_chr3_1093_M9_misf in the endoplasmic reticulum. PAS chr3 1093 M9 ERAD misfold sec Kar2p complex, no gene assigned.
- PAS_chr3_1093_M9_misf → PAS_chr3_1093_M9_misf_G1 in the endoplasmic reticulum. PAS chr3 1093 M9 ERAD2B, no gene assigned.
- 2 H2O + PAS_chr3_1093_M9_misf_G1 → 2 D-Mannose + PAS_chr3_1093_M9_misf_G2 in the endoplasmic reticulum. PAS_chr3_1093_M9_ER demanosylation_s_ERAD3A_sec_Mns1p_complex, no gene assigned.
- 2 H2O + PAS_chr3_1093_M9_misf_G2 → 2 D-Mannose + PAS_chr3_1093_M9_misf_G3 in the endoplasmic reticulum. PAS_chr3_1093_M9_ERNG_FL_NG_Htm1p_Pdi1P complex ER demanosylation, no gene assigned.
- PAS_chr3_1093_M9_misf_G3 → PAS_chr3_1093_M9_misf_G4 in the endoplasmic reticulum. PAS chr3 1093 M9 GPImisfoldII, no gene assigned.
- PAS_chr3_1093_M9_misf_G4 → PAS_chr3_1093_M9_misf_G5 in the endoplasmic reticulum. PAS chr3 1093 M9 sec Ubc6p Ubc7p Hrd1p Hrd3p Der1p complex, no gene assigned.
- PAS_chr3_1093_M9_misf_G4 → PAS_chr3_1093_M9_misf_G5 in the endoplasmic reticulum. PAS chr3 1093 M9 ERADM2 sec Ubc6p Ubc7p Doa10p complex, no gene assigned.
- PAS_chr3_1093_M9_misf → PAS_chr3_1093_M9_misf2 in the endoplasmic reticulum. PAS chr3 1093 M9 cycle accumulation, no gene assigned.
- 200 ATP + 200 H2O + PAS_chr3_1093_M9_misf2 → 200 ADP + 200 Phosphate + 200 H+ + PAS_chr3_1093_M9_misfolding_acc in the endoplasmic reticulum. PAS chr3 1093 M9 cycle accumulation sec acc kar2p complex, no gene assigned.
- PAS_chr3_1099_peptide → PAS_chr3_1099_translocate_1 in the cytoplasm. PAS_chr3_1099_Post_translation_PSTA_sec_RAC_complex, no gene assigned.
- H2O + ATP + PAS_chr3_1099_translocate_1 → H+ + Phosphate + ADP + PAS_chr3_1099_translocate_2 in the cytoplasm. PAS_chr3_1099_Post_translation_PSTA_sec_Ssa1_Ydj1_Snl1_complex, no gene assigned.
- PAS_chr3_1099_translocate_2 → PAS_chr3_1099_translocate_3 in the cytoplasm. PAS_chr3_1099_Post_translation_PSTA_sec_SEC61SEC63C_complex, no gene assigned.
- (Glc)3(GlcNAc)2(Man)9(PP-Dol)1 + PAS_chr3_1099 → Dolichyl phosphate + PAS_chr3_1099_G3M9 in the endoplasmic reticulum. PAS_chr3_1099_ERNG_NG_OSTC_complex ER N-glycosylation, no gene assigned.
- H2O + PAS_chr3_1099_G3M9 → D-Glucose + PAS_chr3_1099_G2M9 in the endoplasmic reticulum. PAS_chr3_1099_ERNG_FLI_NG_Cwh41p_complex ER Glycan trimming I, no gene assigned.
- H2O + PAS_chr3_1099_G2M9 → D-Glucose + PAS_chr3_1099_G1M9 in the endoplasmic reticulum. PAS_chr3_1099_ERNG_FLII_NG_Rot2p_complex ER Glycan trimming II, no gene assigned.
- H2O + PAS_chr3_1099_G1M9 → D-Glucose + PAS_chr3_1099_M9 in the endoplasmic reticulum. PAS_chr3_1099_ERNG_FLIII_NG_Rot2p_complex ER Glycan trimming III, no gene assigned.
- H2O + PAS_chr3_1099_M9 → D-Mannose + PAS_chr3_1099_M8 in the endoplasmic reticulum. PAS_chr3_1099_ERNG_FLIV_NG_Mns1p_complex ER demanosylation I, no gene assigned.
- H2O + GTP + PAS_chr3_1099_M8 → Phosphate + H+ + GDP + PAS_chr3_1099_M8_COP_coated in the endoplasmic reticulum. PAS_chr3_1099_M8_COPII_TransM_ERGL1B_sec_Sec12p_Sar1p_Sec23p_Sec24p_Bet1p_Bos1p_complex Pre budding complex forming for soluble proteins, no gene assigned.
- H2O + GTP + PAS_chr3_1099_M8 → Phosphate + H+ + GDP + PAS_chr3_1099_M8_COP_coated in the endoplasmic reticulum. PAS_chr3_1099_M8_COPII_TransM_ERGL1B_sec_Sec12p_Sar1p_Shl23p_Lst1p_Bet1p_Bos1p_complex Pre budding complex forming for soluble proteins, no gene assigned.
- 14 ATP + 14 H2O + PAS_chr3_1099_M9 → 14 ADP + 14 Phosphate + 14 H+ + PAS_chr3_1099_M9_misf in the endoplasmic reticulum. PAS chr3 1099 M9 ERAD misfold sec Kar2p complex, no gene assigned.
- PAS_chr3_1099_M9_misf → PAS_chr3_1099_M9_misf_G1 in the endoplasmic reticulum. PAS chr3 1099 M9 ERAD2B, no gene assigned.
- H2O + PAS_chr3_1099_M9_misf_G1 → D-Mannose + PAS_chr3_1099_M9_misf_G2 in the endoplasmic reticulum. PAS_chr3_1099_M9_ER demanosylation_s_ERAD3A_sec_Mns1p_complex, no gene assigned.
- H2O + PAS_chr3_1099_M9_misf_G2 → D-Mannose + PAS_chr3_1099_M9_misf_G3 in the endoplasmic reticulum. PAS_chr3_1099_M9_ERNG_FL_NG_Htm1p_Pdi1P complex ER demanosylation, no gene assigned.
- PAS_chr3_1099_M9_misf_G3 → PAS_chr3_1099_M9_misf_G4 in the endoplasmic reticulum. PAS chr3 1099 M9 GPImisfoldII, no gene assigned.
- PAS_chr3_1099_M9_misf_G4 → PAS_chr3_1099_M9_misf_G5 in the endoplasmic reticulum. PAS_chr3_1099_M9_Survaliancecplx formation of misfoled protein_Yos9p_Hrd3p_Hrd1p_Usa1p_Der1p, no gene assigned.
- PAS_chr3_1099_M9_misf → PAS_chr3_1099_M9_misf2 in the endoplasmic reticulum. PAS chr3 1099 M9 cycle accumulation, no gene assigned.
- 140 ATP + 140 H2O + PAS_chr3_1099_M9_misf2 → 140 ADP + 140 Phosphate + 140 H+ + PAS_chr3_1099_M9_misfolding_acc in the endoplasmic reticulum. PAS chr3 1099 M9 cycle accumulation sec acc kar2p complex, no gene assigned.
- PAS_chr3_1115_peptide → PAS_chr3_1115_folding in the cytoplasm. PAS_chr3_1115 folding into c, no gene assigned.
- PAS_chr3_1115_folding → PAS_chr3_1115_misfolding in the cytoplasm. PAS_chr3_1115 Misfolding, no gene assigned.
- PAS_chr3_1115_misfolding → PAS_chr3_1115_subunit in the cytoplasm. PAS_chr3_1115 Misfolding, no gene assigned.
- 564 H2O + 564 ATP + PAS_chr3_1115_subunit → 564 H+ + 564 Phosphate + 23 L-Glutamine + 36 L-Glutamate + 564 ADP + 15 L-Methionine + 27 L-Serine + 18 L-Alanine + 27 L-Aspartate + 25 Glycine + 19 L-Asparagine + 17 L-Arginine + 2 L-Tryptophan + 26 L-Phenylalanine + 32 L-Lysine + 13 L-Tyrosine + 15 L-Threonine + 8 L-Cysteine + 40 L-Leucine + 13 L-Histidine + 30 L-Valine + 22 L-Proline + 27 L-Isoleucine in the cytoplasm. r_PAS_chr3_1115_subunit_degradation, no gene assigned.
- PAS_chr3_1126_peptide → PAS_chr3_1126_folding in the cytoplasm. PAS_chr3_1126 folding into c, no gene assigned.
- PAS_chr3_1126_folding → PAS_chr3_1126_misfolding in the cytoplasm. PAS_chr3_1126 Misfolding, no gene assigned.
- PAS_chr3_1126_misfolding → PAS_chr3_1126_subunit in the cytoplasm. PAS_chr3_1126 Misfolding, no gene assigned.
- 323 H2O + 323 ATP + PAS_chr3_1126_subunit → 323 H+ + 323 Phosphate + 5 L-Glutamine + 17 L-Glutamate + 323 ADP + 5 L-Methionine + 24 L-Serine + 13 L-Alanine + 14 L-Aspartate + 11 Glycine + 15 L-Asparagine + 12 L-Arginine + 3 L-Tryptophan + 10 L-Phenylalanine + 18 L-Lysine + 7 L-Tyrosine + 10 L-Threonine + 3 L-Cysteine + 26 L-Leucine + 8 L-Histidine + 21 L-Valine + 12 L-Proline + 16 L-Isoleucine in the cytoplasm. r_PAS_chr3_1126_subunit_degradation, no gene assigned.
- PAS_chr3_1127_peptide → PAS_chr3_1127_translocate_1 in the cytoplasm. PAS_chr3_1127_Post_translation_PSTA_sec_RAC_complex, no gene assigned.
- H2O + ATP + PAS_chr3_1127_translocate_1 → H+ + Phosphate + ADP + PAS_chr3_1127_translocate_2 in the cytoplasm. PAS_chr3_1127_Post_translation_PSTA_sec_Ssa1_Ydj1_Snl1_complex, no gene assigned.
- PAS_chr3_1127_translocate_2 → PAS_chr3_1127_translocate_3 in the cytoplasm. PAS_chr3_1127_Post_translation_PSTA_sec_SEC61SEC63C_complex, no gene assigned.
- (Glc)3(GlcNAc)2(Man)9(PP-Dol)1 + PAS_chr3_1127 → Dolichyl phosphate + PAS_chr3_1127_G3M9 in the endoplasmic reticulum. PAS_chr3_1127_ERNG_NG_OSTC_complex ER N-glycosylation, no gene assigned.
- H2O + PAS_chr3_1127_G3M9 → D-Glucose + PAS_chr3_1127_G2M9 in the endoplasmic reticulum. PAS_chr3_1127_ERNG_FLI_NG_Cwh41p_complex ER Glycan trimming I, no gene assigned.
- H2O + PAS_chr3_1127_G2M9 → D-Glucose + PAS_chr3_1127_G1M9 in the endoplasmic reticulum. PAS_chr3_1127_ERNG_FLII_NG_Rot2p_complex ER Glycan trimming II, no gene assigned.
- H2O + PAS_chr3_1127_G1M9 → D-Glucose + PAS_chr3_1127_M9 in the endoplasmic reticulum. PAS_chr3_1127_ERNG_FLIII_NG_Rot2p_complex ER Glycan trimming III, no gene assigned.
- H2O + PAS_chr3_1127_M9 → D-Mannose + PAS_chr3_1127_M8 in the endoplasmic reticulum. PAS_chr3_1127_ERNG_FLIV_NG_Mns1p_complex ER demanosylation I, no gene assigned.
- H2O + GTP + PAS_chr3_1127_M8 → Phosphate + H+ + GDP + PAS_chr3_1127_M8_COP_coated in the endoplasmic reticulum. PAS_chr3_1127_M8_s_COPII_normal_ERGL1A_sec_Sec12p_Sar1p_Sec23p_Sec24p_Erv29p_Bet1p_Bos1p_complex Pre budding complex forming for soluble proteins, no gene assigned.
- H2O + GTP + PAS_chr3_1127_M8 → Phosphate + H+ + GDP + PAS_chr3_1127_M8_COP_coated in the endoplasmic reticulum. PAS_chr3_1127_M8_s_COPII_normal_ERGL1A_sec_Sec12p_Sar1p_Shl23p_Lst1p_Erv29p_Bet1p_Bos1p_complex Pre budding complex forming for soluble proteins, no gene assigned.
- 25 ATP + 25 H2O + PAS_chr3_1127_M9 → 25 ADP + 25 Phosphate + 25 H+ + PAS_chr3_1127_M9_misf in the endoplasmic reticulum. PAS chr3 1127 M9 ERAD misfold sec Kar2p complex, no gene assigned.
- PAS_chr3_1127_M9_misf → PAS_chr3_1127_M9_misf_G1 in the endoplasmic reticulum. PAS chr3 1127 M9 ERAD2B, no gene assigned.
- H2O + PAS_chr3_1127_M9_misf_G1 → D-Mannose + PAS_chr3_1127_M9_misf_G2 in the endoplasmic reticulum. PAS_chr3_1127_M9_ER demanosylation_s_ERAD3A_sec_Mns1p_complex, no gene assigned.
- H2O + PAS_chr3_1127_M9_misf_G2 → D-Mannose + PAS_chr3_1127_M9_misf_G3 in the endoplasmic reticulum. PAS_chr3_1127_M9_ERNG_FL_NG_Htm1p_Pdi1P complex ER demanosylation, no gene assigned.
- PAS_chr3_1127_M9_misf_G3 → PAS_chr3_1127_M9_misf_G4 in the endoplasmic reticulum. PAS chr3 1127 M9 GPImisfoldII, no gene assigned.
- PAS_chr3_1127_M9_misf_G4 → PAS_chr3_1127_M9_misf_G5 in the endoplasmic reticulum. PAS_chr3_1127_M9_Survaliancecplx formation of misfoled protein_Yos9p_Hrd3p_Hrd1p_Usa1p_Der1p, no gene assigned.
- PAS_chr3_1127_M9_misf → PAS_chr3_1127_M9_misf2 in the endoplasmic reticulum. PAS chr3 1127 M9 cycle accumulation, no gene assigned.
- 250 ATP + 250 H2O + PAS_chr3_1127_M9_misf2 → 250 ADP + 250 Phosphate + 250 H+ + PAS_chr3_1127_M9_misfolding_acc in the endoplasmic reticulum. PAS chr3 1127 M9 cycle accumulation sec acc kar2p complex, no gene assigned.
- PAS_chr3_1138_peptide → PAS_chr3_1138_folding in the cytoplasm. PAS_chr3_1138 folding into c, no gene assigned.
- PAS_chr3_1138_folding → PAS_chr3_1138_misfolding in the cytoplasm. PAS_chr3_1138 Misfolding, no gene assigned.
- PAS_chr3_1138_misfolding → PAS_chr3_1138_subunit in the cytoplasm. PAS_chr3_1138 Misfolding, no gene assigned.
- 237 H2O + 237 ATP + PAS_chr3_1138_subunit → 237 H+ + 237 Phosphate + 7 L-Glutamine + 13 L-Glutamate + 237 ADP + 5 L-Methionine + 11 L-Serine + 17 L-Alanine + 8 L-Aspartate + 17 Glycine + 3 L-Asparagine + 4 L-Arginine + 16 L-Phenylalanine + 13 L-Lysine + 3 L-Tyrosine + 9 L-Threonine + L-Cysteine + 19 L-Leucine + 2 L-Histidine + 13 L-Valine + 10 L-Proline + 13 L-Isoleucine in the cytoplasm. r_PAS_chr3_1138_subunit_degradation, no gene assigned.
- PAS_chr3_1142_peptide → PAS_chr3_1142_translocate_1 in the cytoplasm. PAS_chr3_1142 signal peptide recognition, no gene assigned.
- PAS_chr3_1142_translocate_1 → PAS_chr3_1142_translocate_2 in the cytoplasm. PAS_chr3_1142 signal peptide recognition, no gene assigned.
- 2 H2O + 2 GTP + PAS_chr3_1142_translocate_2 → H+ + 2 Phosphate + 2 GDP + PAS_chr3_1142_translocate_3 in the cytoplasm. Biding of PAS_chr3_1142-SRPC-SRC to the translocator SEC61C SRCPC and SRC dissociation, no gene assigned.